Fructose and mannose metabolism in Escherichia coli P0298942 1
Subsystem of AGORA2 Escherichia coli P0298942 1, a genome-scale metabolic model of Escherichia coli P0298942 1, version 2.01. It holds 18 reactions and 16 genes.

- D-Fructose 1-phosphate <=> Dihydroxyacetone phosphate + D-Glyceraldehyde in the cytosol. D-Fructose 1-Phosphate D-Glyceraldehyde-3-Phosphate-Lyase (EC 4.1.2.13), encoded by ECP02989421_RS16955.
- L-Fuculose 1-phosphate <=> Dihydroxyacetone phosphate + (S)-lactaldehyde in the cytosol. L-fuculose 1-phosphate aldolase (EC 4.1.2.17), encoded by ECP02989421_RS16315.
- L-Rhamnulose 1-phosphate <=> Dihydroxyacetone phosphate + (S)-lactaldehyde in the cytosol. Rhamnulose-1-phosphate aldolase (EC 4.1.2.19), encoded by ECP02989421_RS22490.
- L-fucose <=> L-fuculose in the cytosol. L-fucose isomerase (EC 5.3.1.25), encoded by ECP02989421_RS16345.
- ATP + L-fuculose => ADP + L-Fuculose 1-phosphate + H+ in the cytosol. L-fuculokinase (EC 2.7.1.51), encoded by ECP02989421_RS16350.
- ATP + D-Mannose => ADP + H+ + D-Mannose 6-phosphate in the cytosol. Hexokinase (D-Mannose:ATP) (EC 2.7.1.1, 2.7.1.7), no gene assigned.
- D-Mannose 6-phosphate <=> D-Fructose 6-phosphate in the cytosol. Mannose-6-Phosphate Isomerase (EC 5.3.1.8), encoded by ECP02989421_RS12560 or ECP02989421_RS04185.
- D-Mannitol 1-phosphate + NAD+ <=> D-Fructose 6-phosphate + H+ + NADH in the cytosol. mannitol-1-phosphate 5-dehydrogenase (EC 1.1.1.17), encoded by ECP02989421_RS20965.
- NAD+ + D-Sorbitol 6-phosphate <=> D-Fructose 6-phosphate + H+ + NADH in the cytosol. sorbitol-6-phosphate dehydrogenase (EC 1.1.1.140), encoded by ECP02989421_RS15845.
- D-Mannose 1-phosphate <=> D-Mannose 6-phosphate in the cytosol. Phosphomannomutase (EC 5.4.2.8), encoded by ECP02989421_RS12555.
- GDP + H+ + D-Mannose 1-phosphate => GDP-alpha-D-mannose(2-) + phosphate in the cytosol. Mannose-1-Phosphate Guanylyltransferase (GDP) (EC 2.7.7.22), encoded by ECP02989421_RS12560.
- GDP-alpha-D-mannose(2-) => GDP-4-dehydro-6-deoxy-alpha-D-mannose(2-) + H2O in the cytosol. GDP-D-Mannose Dehydratase (EC 4.2.1.47), encoded by ECP02989421_RS12580.
- GDP-4-dehydro-6-deoxy-alpha-D-mannose(2-) + H+ + NADPH => GDP-L-fucose(2-) + NADP+ in the cytosol. GDP-L-Fucose Synthase (EC 1.1.1.271), encoded by ECP02989421_RS12575.
- H2O + mannotriose (beta-1,4) <=> D-Galactose + Melibiose in the cytosol. Alpha-galactosidase (EC 3.2.1.22), encoded by ECP02989421_RS23900.
- L-Rhamnose <=> L-Rhamnulose in the cytosol. L-rhamnose isomerase (EC 5.3.1.14), encoded by ECP02989421_RS22495.
- ATP + L-Rhamnulose => ADP + H+ + L-Rhamnulose 1-phosphate in the cytosol. rhamnulokinase (EC 2.7.1.5), encoded by ECP02989421_RS22500.
- D-glucose <=> D-Fructose in the cytosol. xylose isomerase (EC 5.3.1.5), encoded by ECP02989421_RS20755.
- ATP + D-Fructose => ADP + D-Fructose 6-phosphate + H+ in the cytosol. Hexokinase (D-Fructose:ATP) (EC 2.7.1.1, 2.7.1.4), no gene assigned.